1163742.3 (emmamglass/PATHGENN): Glycerolipid metabolism
Organism: Helicobacter pylori PeCan18
3 reactions and 3 genes.
The model file names no subsystems; reactions are grouped by the subsystem or pathway that their identifiers have in BiGG, VMH, KEGG or MetaCyc, so a group may be only a fragment of its pathway.
The model names genes by KEGG entries, such as vdn:NCTC11831_00018. These are probably homologs, not this organism's own genes.

1. Phosphatidylglycerol:Membrane-Derived-Oligosaccharide-D-Glucose Glycerophosphotransferase (rxn06850_c), EC 2.7.8.20
   Diglucosyl-diacylglycerol + Phosphatidylglycerol <=> Glycerophosphoglycoglycerolipid + 1,2-Diacyl-sn-glycerol  (cytosol)
   Genes: vdn:NCTC11831_00018

2. ATP:1,2-diacylglycerol 3-phosphotransferase (rxn06139_c), EC 2.7.1.107
   1,2-Diacyl-sn-glycerol + ATP <=> 1,2-diacyl-sn-glycerol 3-phosphate + ADP + H+  (cytosol)
   Genes: hca:HPPC18_03420

3. UDPglucose:1,2-diacylglycerol 3-D-glucosyltransferase (rxn06219_c), EC 2.4.1.157, 2.4.1.336
   UDP-glucose + 1,2-Diacyl-sn-glycerol <=> Glcbeta1->3acyl2Gro + UDP  (cytosol)
   Genes: mpz:Marpi_0366